# Protein export - Mycoplasmoides pneumoniae M129-B7
KEGG pathway mpb03060
Organism: Mycoplasmoides pneumoniae M129-B7 (Prokaryotes > Bacteria > Mycoplasmatota > Mycoplasmoides)
Derived from the reference map by orthology, which does not show that the pathway is active here.
Class: Genetic Information Processing > Folding, sorting and degradation

Genes:
* C985_0208: preprotein translocase subunit SecA [K03070; EC 7.4.2.8]
* C985_0071: preprotein translocase subunit SecE [K03073]
* C985_0240: preprotein translocase subunit SecG [K03075]
* C985_0184: preprotein translocase subunit SecY [K03076]
* lspA (C985_0291): signal peptidase II [K03101; EC 3.4.23.36]
* C985_0064: signal recognition particle [K03106; EC 3.6.5.4]
* C985_0432: fused signal recognition particle receptor [K03110]
* C985_0685: YidC/Oxa1 family membrane protein insertase [K03217]
* C985_0399: SecD/SecF fusion protein [K12257]
